One subsystem of AGORA2 Ruminococcaceae nov ERR1022336, a genome-scale metabolic model of Ruminococcaceae nov ERR1022336, version 2.01: 8 reactions and 12 genes.

- 1-Pyrroline-5-carboxylate + 2 Water + Nicotinamide adenine dinucleotide -> L-glutamate + proton + Nicotinamide adenine dinucleotide - reduced in the cytosol. 1-pyrroline-5-carboxylate dehydrogenase (EC 1.5.1.12), encoded by ERR1022336.contigs.RAST.CDS.1430.
- ATP + L-glutamate + Ammonium -> ADP + L-glutamine + proton + hydrogenphosphate in the cytosol. Glutamine Synthetase (EC 6.3.1.2), encoded by (ERR1022336.contigs.RAST.CDS.791 or ERR1022336.contigs.RAST.CDS.1783) or ERR1022336.contigs.RAST.CDS.1785.
- L-glutamine + Water -> L-glutamate + Ammonium in the cytosol. glutaminase (EC 1.4.1.13, 1.4.7.1, 3.5.1.2, 3.5.1.38, 4.3.3.6, 6.3.4.2, 6.3.5.2, 6.3.5.4, 6.3.5.5), encoded by ERR1022336.contigs.RAST.CDS.569 or ERR1022336.contigs.RAST.CDS.230.
- L-glutamate + Water + Nicotinamide adenine dinucleotide phosphate <-> 2-Oxoglutarate + proton + Nicotinamide adenine dinucleotide phosphate - reduced + Ammonium in the cytosol. glutamate dehydrogenase (NADP) (EC 1.4.1.4), encoded by ERR1022336.contigs.RAST.CDS.797 or ERR1022336.contigs.RAST.CDS.798 or ERR1022336.contigs.RAST.CDS.2419.
- 2-Oxoglutarate + D-alanine <-> D-Glutamate + Pyruvate in the cytosol. D-alanine transaminase (EC 2.6.1.21), encoded by ERR1022336.contigs.RAST.CDS.1054.
- D-Glutamate <-> L-glutamate in the cytosol. glutamate racemase (EC 5.1.1.3), encoded by ERR1022336.contigs.RAST.CDS.2365.
- 2 L-glutamate + Nicotinamide adenine dinucleotide phosphate <-> 2-Oxoglutarate + L-glutamine + proton + Nicotinamide adenine dinucleotide phosphate - reduced in the cytosol. L-Glutamate:NADP+ oxidoreductase (transaminating) (EC 1.4.1.13), encoded by unknown gene and ERR1022336.contigs.RAST.CDS.2153.
- L-Glutamate 5-semialdehyde + Water + Nicotinamide adenine dinucleotide -> L-glutamate + 2 proton + Nicotinamide adenine dinucleotide - reduced in the cytosol. 1-pyrroline-5-carboxylate dehydrogenase (EC 1.5.1.12), encoded by ERR1022336.contigs.RAST.CDS.1430.

Subsystem: Glutamate metabolism